A KEGG organism pathway
Organism: Bison bison bison (American bison) (Eukaryotes > Animals > Mammals > Artiodactyla)
The steps and any description are KEGG's general ones. This genome's genes are matched to them by orthology.

## Reaction sequence 1
Step 1: ADP => dADP. dADP + Thioredoxin disulfide + H2O <=> Thioredoxin + ADP (R02017, EC 1.17.4.1). Catalysed by ribonucleoside-diphosphate reductase subunit M1: RRM1 (104995548); ribonucleoside-diphosphate reductase subunit M2: RRM2 (104997355), RRM2B (105005486).
Step 2: dADP <=> dATP. ATP + dADP <=> ADP + dATP (R01137, EC 2.7.4.6). Catalysed by nucleoside-diphosphate kinase: NME7 (104986223), NME4 (104989280), 104990641, 104990642, NME3 (104996941), NME6 (104997251); adenylate/nucleoside-diphosphate kinase: AK9 (105000703).
Step 3: New starting compound: GDP => dGDP. dGDP + Thioredoxin disulfide + H2O <=> GDP + Thioredoxin (R02019, EC 1.17.4.1). Catalysed by ribonucleoside-diphosphate reductase subunit M1: RRM1; ribonucleoside-diphosphate reductase subunit M2: RRM2, RRM2B.
Step 4: dGDP <=> dGTP. ATP + dGDP <=> ADP + dGTP (R01857, EC 2.7.4.6). Catalysed by nucleoside-diphosphate kinase: NME7, NME4, 104990641, 104990642, NME3, NME6; adenylate/nucleoside-diphosphate kinase: AK9.
Step 5: New starting compound: CDP => dCDP. dCDP + Thioredoxin disulfide + H2O <=> Thioredoxin + CDP (R02024, EC 1.17.4.1). Catalysed by ribonucleoside-diphosphate reductase subunit M1: RRM1; ribonucleoside-diphosphate reductase subunit M2: RRM2, RRM2B.
Step 6: dCDP <=> dCTP. ATP + dCDP <=> ADP + dCTP (R02326, EC 2.7.4.6). Catalysed by nucleoside-diphosphate kinase: NME7, NME4, 104990641, 104990642, NME3, NME6; adenylate/nucleoside-diphosphate kinase: AK9.
Step 7: New starting compound: UDP <=> dUDP. dUDP + Thioredoxin disulfide + H2O <=> Thioredoxin + UDP (R02018, EC 1.17.4.1). Catalysed by ribonucleoside-diphosphate reductase subunit M1: RRM1; ribonucleoside-diphosphate reductase subunit M2: RRM2, RRM2B.
Step 8: dUDP <=> dUTP. ATP + dUDP <=> ADP + dUTP (R02331, EC 2.7.4.6). Catalysed by nucleoside-diphosphate kinase: NME7, NME4, 104990641, 104990642, NME3, NME6; adenylate/nucleoside-diphosphate kinase: AK9.

## Reaction sequence 2
Step 1: AMP => IMP. AMP + H2O <=> IMP + Ammonia (R00181, EC 3.5.4.6). Catalysed by AMP deaminase: AMPD3 (104980569), AMPD1 (104981583), AMPD2 (104981669).
Step 2: IMP => Inosine. IMP + H2O <=> Inosine + Orthophosphate (R01126, EC 3.1.3.5). Catalysed by 5'-nucleotidase: 104984428, 104989006, NT5M (104990850), NT5C (105000338), NT5C2 (105002661), NT5C1A (105004933); 5'-nucleotidase: NT5E (104984824).
Step 3: From the substrate of step 1: AMP => Adenosine. AMP + H2O <=> Adenosine + Orthophosphate (R00183, EC 3.1.3.5). Catalysed by 5'-nucleotidase: 104984428, 104989006, NT5M, NT5C, NT5C2, NT5C1A; 5'-nucleotidase: NT5E.
Step 4: Adenosine => Inosine. Adenosine + H2O <=> Inosine + Ammonia (R01560, EC 3.5.4.4). Catalysed by adenosine deaminase: ADA (104989346); purine-nucleoside/S-methyl-5'-thioadenosine phosphorylase / adenosine deaminase: LACC1 (104999131); adenosine deaminase CECR1: ADA2 (104992253).
Step 5: Inosine <=> Hypoxanthine. Inosine + Orthophosphate <=> Hypoxanthine + alpha-D-Ribose 1-phosphate (R01863, EC 2.4.2.1). Catalysed by purine-nucleoside phosphorylase: 104987976, 104988212, PNP (104988225); purine-nucleoside/S-methyl-5'-thioadenosine phosphorylase / adenosine deaminase: LACC1.
Step 6: Hypoxanthine => Xanthine. Hypoxanthine + NAD+ + H2O <=> Xanthine + NADH + H+ (R01768, EC 1.17.1.4). Catalysed by xanthine dehydrogenase/oxidase: XDH (104980936). Alternatively: Hypoxanthine + Oxygen + H2O <=> Xanthine + Hydrogen peroxide (R01769, EC 1.17.3.2). Catalysed by xanthine dehydrogenase/oxidase: XDH.
Step 7: Xanthine => Urate. Xanthine + NAD+ + H2O <=> Urate + NADH + H+ (R02103, EC 1.17.1.4). Catalysed by xanthine dehydrogenase/oxidase: XDH. Alternatively: Xanthine + H2O + Oxygen <=> Urate + Hydrogen peroxide (R02107, EC 1.17.3.2). Catalysed by xanthine dehydrogenase/oxidase: XDH.

## Reaction sequence 3
Step 1: UDP <=> dUDP. Reaction R02018 (RRM1, RRM2, RRM2B), as in step 7 of reaction sequence 1.
Step 2: dUDP <=> dUTP. Reaction R02331 (NME7, NME4, 104990641, 104990642, NME3, NME6, AK9), as in step 8 of reaction sequence 1.
Step 3: dUTP => dUMP. dUTP + H2O <=> dUMP + Diphosphate (R02100, EC 3.6.1.23). Catalysed by dUTP diphosphatase: 104988266.
Step 4: dUMP => dTMP. dUMP + 5,10-Methylenetetrahydrofolate <=> Dihydrofolate + dTMP (R02101, EC 2.1.1.45). Catalysed by thymidylate synthase: TYMS (104980333).
Step 5: dTMP => dTDP. ATP + dTMP <=> ADP + dTDP (R02094, EC 2.7.4.9). Catalysed by dTMP kinase: DTYMK (104983450).
Step 6: dTDP <=> dTTP. ATP + dTDP <=> ADP + dTTP (R02093, EC 2.7.4.6). Catalysed by nucleoside-diphosphate kinase: NME7, NME4, 104990641, 104990642, NME3, NME6; adenylate/nucleoside-diphosphate kinase: AK9.

## Reaction sequence 4
Step 1: IMP => N6-(1,2-Dicarboxyethyl)-AMP. GTP + IMP + L-Aspartate <=> GDP + Orthophosphate + N6-(1,2-Dicarboxyethyl)-AMP (R01135, EC 6.3.4.4). Catalysed by adenylosuccinate synthase: 104985649, ADSS2 (104997923).
Step 2: N6-(1,2-Dicarboxyethyl)-AMP => AMP. N6-(1,2-Dicarboxyethyl)-AMP <=> Fumarate + AMP (R01083, EC 4.3.2.2). Catalysed by adenylosuccinate lyase: ADSL (104984123).
Step 3: AMP <=> ADP. ATP + AMP <=> 2 ADP (R00127, EC 2.7.4.3). Catalysed by adenylate kinase: AK2 (104986397), AK4 (104996144), AK7 (104996973), AK8 (105000770), AK1 (105000841), AK5 (105001356); adenylate kinase: AK6 (104998434); adenylate/nucleoside-diphosphate kinase: AK9. Alternatively: Nucleoside triphosphate + AMP <=> NDP + ADP (R00333, EC 2.7.4.10). Catalysed by nucleoside-triphosphate--adenylate kinase: AK3 (105003507).
Step 4: ADP <=> ATP. ATP + NDP <=> ADP + Nucleoside triphosphate (R00331, EC 2.7.4.6). Catalysed by nucleoside-diphosphate kinase: NME7, NME4, 104990641, 104990642, NME3, NME6; adenylate/nucleoside-diphosphate kinase: AK9.

## Reaction sequence 5
Step 1: IMP => Xanthosine 5'-phosphate. IMP + NAD+ + H2O <=> Xanthosine 5'-phosphate + NADH + H+ (R01130, EC 1.1.1.205). Catalysed by IMP dehydrogenase: IMPDH1 (104982349), IMPDH2 (104997223).
Step 2: Xanthosine 5'-phosphate => GMP. ATP + Xanthosine 5'-phosphate + Ammonia <=> AMP + Diphosphate + GMP (R01230, EC 6.3.5.2). Catalysed by GMP synthase (glutamine-hydrolysing): GMPS (104992019). Alternatively: ATP + Xanthosine 5'-phosphate + L-Glutamine + H2O <=> AMP + Diphosphate + GMP + L-Glutamate (R01231, EC 6.3.5.2). Catalysed by GMP synthase (glutamine-hydrolysing): GMPS.
Step 3: GMP <=> GDP. ATP + GMP <=> ADP + GDP (R00332, EC 2.7.4.8). Catalysed by guanylate kinase: GUK1 (104993885).
Step 4: GDP <=> GTP. ATP + GDP <=> ADP + GTP (R00330, EC 2.7.4.6). Catalysed by nucleoside-diphosphate kinase: NME7, NME4, 104990641, 104990642, NME3, NME6; adenylate/nucleoside-diphosphate kinase: AK9.

## Reaction sequence 6
Step 1: UMP <=> UDP. ATP + UMP <=> ADP + UDP (R00158, EC 2.7.4.14). Catalysed by UMP-CMP kinase: CMPK1 (104984610), 104991171; UMP-CMP kinase 2, mitochondrial: CMPK2 (104997392).
Step 2: UDP <=> UTP. ATP + UDP <=> ADP + UTP (R00156, EC 2.7.4.6). Catalysed by nucleoside-diphosphate kinase: NME7, NME4, 104990641, 104990642, NME3, NME6; adenylate/nucleoside-diphosphate kinase: AK9.
Step 3: UTP => CTP. ATP + UTP + Ammonia <=> ADP + Orthophosphate + CTP (R00571, EC 6.3.4.2). Catalysed by CTP synthase: CTPS2 (104981474), CTPS1 (105004907). Alternatively: ATP + UTP + L-Glutamine + H2O <=> ADP + Orthophosphate + CTP + L-Glutamate (R00573, EC 6.3.4.2). Catalysed by CTP synthase: CTPS2, CTPS1.
Step 4: CTP <=> CDP. ATP + CDP <=> ADP + CTP (R00570, EC 2.7.4.6). Catalysed by nucleoside-diphosphate kinase: NME7, NME4, 104990641, 104990642, NME3, NME6; adenylate/nucleoside-diphosphate kinase: AK9.

## Reaction sequence 7
Step 1: GMP => Guanosine. GMP + H2O <=> Guanosine + Orthophosphate (R01227, EC 3.1.3.5). Catalysed by 5'-nucleotidase: 104984428, 104989006, NT5M, NT5C, NT5C2, NT5C1A; 5'-nucleotidase: NT5E.
Step 2: Guanosine <=> Guanine. Guanosine + Orthophosphate <=> Guanine + alpha-D-Ribose 1-phosphate (R02147, EC 2.4.2.1). Catalysed by purine-nucleoside phosphorylase: 104987976, 104988212, PNP; purine-nucleoside/S-methyl-5'-thioadenosine phosphorylase / adenosine deaminase: LACC1.
Step 3: Guanine => Xanthine. Guanine + H2O <=> Xanthine + Ammonia (R01676, EC 3.5.4.3). Catalysed by guanine deaminase: GDA (104995166).
Step 4: Xanthine => Urate. Reaction R02103 (XDH), as in step 7 of reaction sequence 2. Alternatively: Reaction R02107 (XDH), as in step 7 of reaction sequence 2.

## Further reactions
- ADP => AMP. ADP + H2O <=> AMP + Orthophosphate (R00122, EC 3.6.1.5). Catalysed by apyrase: ENTPD1 (104983537), ENTPD3 (104985342).
- Adenine <=> AMP. AMP + Diphosphate <=> Adenine + 5-Phospho-alpha-D-ribose 1-diphosphate (R00190, EC 2.4.2.7). Catalysed by adenine phosphoribosyltransferase: APRT (104991495).
- Hypoxanthine => IMP. IMP + Diphosphate <=> Hypoxanthine + 5-Phospho-alpha-D-ribose 1-diphosphate (R01132, EC 2.4.2.8). Catalysed by hypoxanthine phosphoribosyltransferase: 104988262, 105004863.
- GDP => GMP. GDP + H2O <=> GMP + Orthophosphate (R00328, EC 3.6.1.5, 3.6.1.6). Catalysed by apyrase: ENTPD1, ENTPD3; ectonucleoside triphosphate diphosphohydrolase 5/6: ENTPD6 (104985968), ENTPD5 (105000084); soluble calcium-activated nucleotidase 1: CANT1 (105000405); ectonucleoside triphosphate diphosphohydrolase 4: ENTPD4 (104994583).
- GMP => IMP. IMP + Ammonia + NADP+ <=> GMP + NADPH + H+ (R01134, EC 1.7.1.7). Catalysed by GMP reductase: GMPR2 (104982040), GMPR (104995090).
- Deoxyguanosine => dGMP. ATP + Deoxyguanosine <=> ADP + dGMP (R01967, EC 2.7.1.113). Catalysed by deoxycitidine/deoxyadenosine/deoxyguanosine kinase: DCK (104987963); deoxyguanosine kinase: DGUOK (104980899).
- dGMP => Deoxyguanosine. dGMP + H2O <=> Deoxyguanosine + Orthophosphate (R01968, EC 3.1.3.5, 3.1.3.89). Catalysed by 5'-nucleotidase: 104984428, 104989006, NT5M, NT5C, NT5C2, NT5C1A; 5'-deoxynucleotidase: HDDC2 (105004225); 5'-nucleotidase: NT5E.
- Deoxyguanosine <=> Guanine. Deoxyguanosine + Orthophosphate <=> Guanine + 2-Deoxy-D-ribose 1-phosphate (R01969, EC 2.4.2.1). Catalysed by purine-nucleoside phosphorylase: 104987976, 104988212, PNP.
- Guanine => GMP. GMP + Diphosphate <=> Guanine + 5-Phospho-alpha-D-ribose 1-diphosphate (R01229, EC 2.4.2.8). Catalysed by hypoxanthine phosphoribosyltransferase: 104988262, 105004863.
- dGMP <=> dGDP. ATP + dGMP <=> ADP + dGDP (R02090, EC 2.7.4.8). Catalysed by guanylate kinase: GUK1.
- CDP => CMP. CDP + H2O <=> CMP + Orthophosphate (R00514, EC 3.6.1.5). Catalysed by apyrase: ENTPD1, ENTPD3.
- UMP => Uridine. UMP + H2O <=> Uridine + Orthophosphate (R00963, EC 3.1.3.5). Catalysed by 5'-nucleotidase: 104984428, 104989006, NT5M, NT5C, NT5C2, NT5C1A; 5'-nucleotidase: NT5E.
- Uridine => UMP. ATP + Uridine <=> ADP + UMP (R00964, EC 2.7.1.48). Catalysed by uridine kinase: UCKL1 (104986189), UCK2 (104997309), UCK1 (105000780).
- Uridine => UMP. GTP + Uridine <=> GDP + UMP (R00968, EC 2.7.1.48). Catalysed by uridine kinase: UCKL1, UCK2, UCK1.
- Uridine <=> Uracil. Uridine + Orthophosphate <=> Uracil + alpha-D-Ribose 1-phosphate (R01876, EC 2.4.2.3). Catalysed by uridine phosphorylase: UPP1 (104981799), UPP2 (105002412).
- CMP => Cytidine. CMP + H2O <=> Cytidine + Orthophosphate (R00511, EC 3.1.3.5, 3.1.3.91). Catalysed by 5'-nucleotidase: 104984428, 104989006, NT5M, NT5C, NT5C2, NT5C1A; 5'-nucleotidase: NT5E; 7-methylguanosine nucleotidase: NT5C3A (104980331), NT5C3B (104990456).
- Cytidine => CMP. ATP + Cytidine <=> ADP + CMP (R00513, EC 2.7.1.48). Catalysed by uridine kinase: UCKL1, UCK2, UCK1.
- CMP <=> CDP. ATP + CMP <=> ADP + CDP (R00512, EC 2.7.4.14). Catalysed by UMP-CMP kinase: CMPK1, 104991171; UMP-CMP kinase 2, mitochondrial: CMPK2.
- Cytidine => CMP. GTP + Cytidine <=> GDP + CMP (R00517, EC 2.7.1.48). Catalysed by uridine kinase: UCKL1, UCK2, UCK1.
- Cytidine => Uridine. Cytidine + H2O <=> Uridine + Ammonia (R01878, EC 3.5.4.5). Catalysed by cytidine deaminase: CDA (104981071).
- dCTP => dCMP. dCTP + H2O <=> dCMP + Diphosphate (R01668, EC 3.6.1.12). Catalysed by dCTP diphosphatase: DCTPP1 (104986659).
- dCMP => dUMP. dCMP + H2O <=> dUMP + Ammonia (R01663, EC 3.5.4.12). Catalysed by dCMP deaminase: DCTD (104985526).
- dUMP => dUDP. ATP + dUMP <=> ADP + dUDP (R02098, EC 2.7.4.9). Catalysed by dTMP kinase: DTYMK.
- dUMP => Deoxyuridine. dUMP + H2O <=> Deoxyuridine + Orthophosphate (R02102, EC 3.1.3.5, 3.1.3.89). Catalysed by 5'-nucleotidase: 104984428, 104989006, NT5M, NT5C, NT5C2, NT5C1A; 5'-deoxynucleotidase: HDDC2; 5'-nucleotidase: NT5E.
- Deoxyuridine => dUMP. ATP + Deoxyuridine <=> ADP + dUMP (R02099, EC 2.7.1.21). Catalysed by thymidine kinase: TK2 (104996734), TK1 (105000395).
- dCMP => Deoxycytidine. dCMP + H2O <=> Deoxycytidine + Orthophosphate (R01664, EC 3.1.3.5, 3.1.3.89). Catalysed by 5'-nucleotidase: 104984428, 104989006, NT5M, NT5C, NT5C2, NT5C1A; 5'-deoxynucleotidase: HDDC2; 5'-nucleotidase: NT5E.
- Deoxycytidine => dCMP. ATP + Deoxycytidine <=> ADP + dCMP (R01666, EC 2.7.1.74). Catalysed by deoxycitidine/deoxyadenosine/deoxyguanosine kinase: DCK.
- dCMP <=> dCDP. ATP + dCMP <=> ADP + dCDP (R01665, EC 2.7.4.14). Catalysed by UMP-CMP kinase: CMPK1, 104991171; UMP-CMP kinase 2, mitochondrial: CMPK2.
- Deoxycytidine => Deoxyuridine. Deoxycytidine + H2O <=> Deoxyuridine + Ammonia (R02485, EC 3.5.4.5). Catalysed by cytidine deaminase: CDA.
- dTMP => Thymidine. dTMP + H2O <=> Thymidine + Orthophosphate (R01569, EC 3.1.3.5, 3.1.3.89). Catalysed by 5'-nucleotidase: 104984428, 104989006, NT5M, NT5C, NT5C2, NT5C1A; 5'-deoxynucleotidase: HDDC2; 5'-nucleotidase: NT5E.
- Thymidine => dTMP. ATP + Thymidine <=> ADP + dTMP (R01567, EC 2.7.1.21). Catalysed by thymidine kinase: TK2, TK1.
- dTDP => dTMP. dTDP + H2O <=> dTMP + Orthophosphate (R02092, EC 3.6.1.5). Catalysed by apyrase: ENTPD1, ENTPD3.
- dTTP => dTDP. dTTP + H2O <=> dTDP + Orthophosphate (R02095, EC 3.6.1.5). Catalysed by apyrase: ENTPD1, ENTPD3.
- dTTP => dTMP. dTTP + H2O <=> dTMP + Diphosphate (R11323, EC 3.6.1.9, 3.6.1.-). Catalysed by ectonucleotide pyrophosphatase/phosphodiesterase family member 1/3: ENPP3 (104988381), ENPP1 (104988385); putative bifunctional nucleoside triphosphate pyrophosphatase / methyltransferase: ASMTL (104982068).
- Adenosine <=> AMP. ATP + Adenosine <=> ADP + AMP (R00185, EC 2.7.1.20). Catalysed by adenosine kinase: ADK (104997522).
- Adenosine <=> Adenine. Adenosine + Orthophosphate <=> Adenine + alpha-D-Ribose 1-phosphate (R01561, EC 2.4.2.1). Catalysed by purine-nucleoside phosphorylase: 104987976, 104988212, PNP; purine-nucleoside/S-methyl-5'-thioadenosine phosphorylase / adenosine deaminase: LACC1.
- Xanthine => Xanthosine 5'-phosphate. Xanthosine 5'-phosphate + Diphosphate <=> Xanthine + 5-Phospho-alpha-D-ribose 1-diphosphate (R02142, EC 2.4.2.8). Catalysed by hypoxanthine phosphoribosyltransferase: 104988262, 105004863.
- Xanthosine 5'-phosphate => Xanthosine. Xanthosine 5'-phosphate + H2O <=> Xanthosine + Orthophosphate (R02719, EC 3.1.3.5). Catalysed by 5'-nucleotidase: 104984428, 104989006, NT5M, NT5C, NT5C2, NT5C1A; 5'-nucleotidase: NT5E.
- Xanthosine <=> Xanthine. Xanthosine + Orthophosphate <=> Xanthine + alpha-D-Ribose 1-phosphate (R02297, EC 2.4.2.1). Catalysed by purine-nucleoside phosphorylase: 104987976, 104988212, PNP.
- ATP => ADP. ATP + H2O <=> ADP + Orthophosphate (R00086, EC 3.6.1.15, 3.6.1.5, 3.6.1.-). Catalysed by adenosinetriphosphatase: 104982791; apyrase: ENTPD1, ENTPD3; nucleoside-triphosphatase: NTPCR (104987577).
- ATP => AMP. ATP + H2O <=> AMP + Diphosphate (R00087, EC 3.6.1.9). Catalysed by ectonucleotide pyrophosphatase/phosphodiesterase family member 1/3: ENPP3, ENPP1.
- GTP => GDP. GTP + H2O <=> GDP + Orthophosphate (R00335, EC 3.6.1.5). Catalysed by apyrase: ENTPD1, ENTPD3.
- GTP => GMP. GTP + H2O <=> GMP + Diphosphate (R00426, EC 3.6.1.9). Catalysed by ectonucleotide pyrophosphatase/phosphodiesterase family member 1/3: ENPP3, ENPP1.
- UTP => UDP. UTP + H2O <=> UDP + Orthophosphate (R00159, EC 3.6.1.5). Catalysed by apyrase: ENTPD1, ENTPD3.
- UTP => UMP. UTP + H2O <=> UMP + Diphosphate (R00662, EC 3.6.1.9, 3.6.1.-). Catalysed by ectonucleotide pyrophosphatase/phosphodiesterase family member 1/3: ENPP3, ENPP1; putative bifunctional nucleoside triphosphate pyrophosphatase / methyltransferase: ASMTL.
- CTP => CMP. CTP + H2O <=> CMP + Diphosphate (R00515, EC 3.6.1.9, 3.6.1.-). Catalysed by ectonucleotide pyrophosphatase/phosphodiesterase family member 1/3: ENPP3, ENPP1; putative bifunctional nucleoside triphosphate pyrophosphatase / methyltransferase: ASMTL.
- CTP => CDP. CTP + H2O <=> CDP + Orthophosphate (R00569, EC 3.6.1.5). Catalysed by apyrase: ENTPD1, ENTPD3.
- XTP => Xanthosine 5'-phosphate. XTP + H2O <=> Xanthosine 5'-phosphate + Diphosphate (R02720, EC 3.6.1.66). Catalysed by XTP/dITP diphosphohydrolase: ITPA (104986064).
- dIDP <=> dITP. ATP + dIDP <=> ADP + dITP (R03530, EC 2.7.4.6). Catalysed by nucleoside-diphosphate kinase: NME7, NME4, 104990641, 104990642, NME3, NME6; adenylate/nucleoside-diphosphate kinase: AK9.
- dITP => 2'-Deoxyinosine 5'-phosphate. dITP + H2O <=> 2'-Deoxyinosine 5'-phosphate + Diphosphate (R03531, EC 3.6.1.66). Catalysed by XTP/dITP diphosphohydrolase: ITPA.
- 2'-Deoxyinosine 5'-phosphate => Deoxyinosine. 2'-Deoxyinosine 5'-phosphate + H2O <=> Deoxyinosine + Orthophosphate (R12958, EC 3.1.3.5, 3.1.3.89). Catalysed by 5'-nucleotidase: 104984428, 104989006, NT5M, NT5C, NT5C2, NT5C1A; 5'-deoxynucleotidase: HDDC2; 5'-nucleotidase: NT5E.
- Deoxyinosine <=> Hypoxanthine. Deoxyinosine + Orthophosphate <=> Hypoxanthine + 2-Deoxy-D-ribose 1-phosphate (R02748, EC 2.4.2.1). Catalysed by purine-nucleoside phosphorylase: 104987976, 104988212, PNP.
- dIDP => 2'-Deoxyinosine 5'-phosphate. dIDP + H2O <=> 2'-Deoxyinosine 5'-phosphate + Orthophosphate (R10235, EC 3.6.1.64). Catalysed by U8 snoRNA-decapping enzyme: NUDT16 (104984981).
- ITP => IDP. ITP + H2O <=> IDP + Orthophosphate (R00719, EC 3.6.1.5). Catalysed by apyrase: ENTPD1, ENTPD3.
- IDP <=> ITP. ATP + IDP <=> ADP + ITP (R00722, EC 2.7.4.6). Catalysed by nucleoside-diphosphate kinase: NME7, NME4, 104990641, 104990642, NME3, NME6; adenylate/nucleoside-diphosphate kinase: AK9.
- IDP => IMP. IDP + H2O <=> IMP + Orthophosphate (R00961, EC 3.6.1.5, 3.6.1.6, 3.6.1.64). Catalysed by apyrase: ENTPD1, ENTPD3; ectonucleoside triphosphate diphosphohydrolase 5/6: ENTPD6, ENTPD5; soluble calcium-activated nucleotidase 1: CANT1; ectonucleoside triphosphate diphosphohydrolase 4: ENTPD4; U8 snoRNA-decapping enzyme: NUDT16.
- dAMP <=> dADP. ATP + dAMP <=> ADP + dADP (R01547, EC 2.7.4.3). Catalysed by adenylate kinase: AK2, AK4, AK7, AK8, AK1, AK5; adenylate kinase: AK6; adenylate/nucleoside-diphosphate kinase: AK9.
- dAMP => Deoxyadenosine. dAMP + H2O <=> Deoxyadenosine + Orthophosphate (R02088, EC 3.1.3.5, 3.1.3.89). Catalysed by 5'-nucleotidase: 104984428, 104989006, NT5M, NT5C, NT5C2, NT5C1A; 5'-deoxynucleotidase: HDDC2; 5'-nucleotidase: NT5E.
- Deoxyadenosine => dAMP. ATP + Deoxyadenosine <=> ADP + dAMP (R02089, EC 2.7.1.76). Catalysed by deoxycitidine/deoxyadenosine/deoxyguanosine kinase: DCK.
- Deoxyadenosine => Deoxyinosine. Deoxyadenosine + H2O <=> Deoxyinosine + Ammonia (R02556, EC 3.5.4.4). Catalysed by adenosine deaminase: ADA; adenosine deaminase CECR1: ADA2.
- Deoxyadenosine <=> Adenine. Deoxyadenosine + Orthophosphate <=> Adenine + 2-Deoxy-D-ribose 1-phosphate (R02557, EC 2.4.2.1). Catalysed by purine-nucleoside phosphorylase: 104987976, 104988212, PNP.

This pathway is Nucleotide metabolism - Bison bison bison (American bison).
KEGG pathway bbis01232
Class: Pathway map

## Modules complete in this genome
- Adenine ribonucleotide biosynthesis, IMP => ADP,ATP (M00049)
- Guanine ribonucleotide biosynthesis, IMP => GDP,GTP (M00050)
- Pyrimidine ribonucleotide biosynthesis, UMP => UDP/UTP,CDP/CTP (M00052)
- Deoxyribonucleotide biosynthesis, ADP/GDP/CDP/UDP => dATP/dGTP/dCTP/dUTP (M00053)
- Pyrimidine deoxyribonucleotide biosynthesis, UDP => dTTP (M00938)
- Guanine ribonucleotide degradation, GMP => Urate (M00959)
- Adenine ribonucleotide degradation, AMP => Urate (M00958)
